One subsystem of SRR9206027.asm1 (Gibbons-Lab/2021_microbiome_course_data), a genome-scale metabolic model of an organism or community that the file does not name: 8 reactions and 2 genes.
The model file names no subsystems; reactions are grouped by the subsystem or pathway that their identifiers have in BiGG, VMH, KEGG or MetaCyc, so a group may be only a fragment of its pathway.

1. NADH hydratase
   H2O + NADH → (R)-NADHX  (cytosol)
   Genes: k141_21_53 (can also be spontaneous)

2. NADHX epimerase
   Adenosine 5'-(3-{5-[(2S)-5-carbamoyl-2-hydroxy-3,4-dihydropyridin-1-yl]-5-deoxy-?-D-ribofuranosyl} dihydrogen diphosphate) ⇌ (R)-NADHX  (cytosol)
   Genes: k141_118_206

3. NADH hydratase
   H2O + NADH → Adenosine 5'-(3-{5-[(2S)-5-carbamoyl-2-hydroxy-3,4-dihydropyridin-1-yl]-5-deoxy-?-D-ribofuranosyl} dihydrogen diphosphate)  (cytosol)
   Genes: k141_21_53 (can also be spontaneous)

4. NADHX dehydratase
   ADP + Adenosine 5'-(3-{5-[(2S)-5-carbamoyl-2-hydroxy-3,4-dihydropyridin-1-yl]-5-deoxy-?-D-ribofuranosyl} dihydrogen diphosphate) → AMP + H+ + NADH + Phosphate  (cytosol)
   Genes: k141_118_206

5. NADPH hydratase
   H2O + NADPH → (R)-NADPHX  (cytosol)
   Genes: k141_21_53 (can also be spontaneous)

6. NADPHX epimerase
   (R)-NADPHX ⇌ (S)-NADPHX  (cytosol)
   Genes: k141_118_206

7. NADPHX dehydratase
   ADP + (S)-NADPHX → AMP + H+ + NADPH + Phosphate  (cytosol)
   Genes: k141_118_206

8. NADPH hydratase
   H2O + NADPH → (S)-NADPHX  (cytosol)
   Genes: k141_21_53 (can also be spontaneous)

Genes: k141_21_53, k141_118_206

Subsystem: Metabolite Repair